L-arginine degradation VI (arginase 2 pathway) in an organism or community that the file does not name
Subsystem of 180_genome (pavan-kumar-s/community_modelling), a genome-scale metabolic model of an organism or community that the file does not name. It holds 6 reactions and 1 gene.

1. trans-4-Hydroxy-L-proline:NAD+ 5-oxidoreductase, EC 1.5.1.2
   NAD + trans-4-Hydroxy-L-proline => 2 H+ + NADH + 3-Hydroxy-L-1-pyrroline-5-carboxylate  (cytosol)
   Genes: NODE_1_2220384_2221181

2. trans-4-Hydroxy-L-proline:NADP+ 5-oxidoreductase, EC 1.5.1.2
   NADP + trans-4-Hydroxy-L-proline => 2 H+ + NADPH + 3-Hydroxy-L-1-pyrroline-5-carboxylate  (cytosol)
   Genes: NODE_1_2220384_2221181

3. L-glutamate 5-semialdehyde dehydratase (spontaneous)
   L-Glutamate5-semialdehyde => H2O + H+ + 1-Pyrroline-5-carboxylate  (cytosol)

4. L-Proline:NAD+ 5-oxidoreductase, EC 1.5.1.2
   2 H+ + NADH + 1-Pyrroline-5-carboxylate => NAD + L-Proline  (cytosol)
   Genes: NODE_1_2220384_2221181

5. proline oxidase, EC 1.5.1.2
   L-Proline + Ubiquinone-8 => H+ + 1-Pyrroline-5-carboxylate + Ubiquinol-8  (cytosol)
   Genes: NODE_1_2220384_2221181

6. L-Proline:NADP+ 5-oxidoreductase, EC 1.5.1.2
   2 H+ + NADPH + 1-Pyrroline-5-carboxylate => NADP + L-Proline  (cytosol)
   Genes: NODE_1_2220384_2221181